Cardiolipin Biosynthesis CL(16:0/16:1(11Z)/18:0/20:1(13Z)) (PW012495)

Organism: Saccharomyces cerevisiae S288C
Source: YMDB

Reactions of these enzymes among the pathway's metabolites
1. PA(16:0/16:1(11Z)) + Hydrogen Ion + Cytidine triphosphate => Pyrophosphate + CDP-DG(16:0/16:1(11Z)); enzyme: Phosphatidate cytidylyltransferase (CDS1), Phosphatidate cytidylyltransferase, mitochondrial (TAM41)
2. CDP-DG(16:0/16:1(11Z)) + Glycerol 3-phosphate => PGP(16:0/16:1(11Z)) + Hydrogen Ion + Cytidine monophosphate; enzyme: CDP-diacylglycerol--glycerol-3-phosphate 3-phosphatidyltransferase (PGS1)
3. PGP(16:0/16:1(11Z)) + Water => Phosphate + PG(16:0/16:1(11Z)); enzyme: Phosphatidylglycerophosphatase GEP4, mitochondrial (GEP4)
4. PG(16:0/16:1(11Z)) + CDP-DG(18:0/20:1(13Z)) => Cytidine monophosphate + Hydrogen Ion + CL(16:0/16:1(11Z)/18:0/20:1(13Z)); enzyme: Cardiolipin synthase (CRD1)
5. CL(16:0/16:1(11Z)/18:0/20:1(13Z)) => 1-MLCL(0:0/16:0/16:0/16:0); enzyme: Cld1p (N1P9W4)
6. 2-MLCL(16:0/16:0/16:0/0:0) => CL(16:0/16:1(11Z)/18:0/20:1(13Z)); enzyme: Taz1p (N1NWI7)

Proteins
Probable 1-acyl-sn-glycerol-3-phosphate acyltransferase (SLC1, YDL052C, P33333); Glycerol-3-phosphate O-acyltransferase 1 (GPT1, YBL011W, P32784); Glycerol-3-phosphate O-acyltransferase 2 (GPT2, YKR067W, P36148); Lysophospholipid acyltransferase (ALE1, YOR175C, Q08548); CDP-diacylglycerol--glycerol-3-phosphate 3-phosphatidyltransferase (PGS1, YCL004W, P25578); Phosphatidate cytidylyltransferase (CDS1, YBR029C, P38221); Cardiolipin synthase (CRD1, YDL142C, Q07560); Lipase 5 (TGL5, YOR081C, Q12043); Lipase 4 (TGL4, YKR089C, P36165); Phosphatidylglycerophosphatase GEP4, mitochondrial (GEP4, YHR100C, P38812); Taz1p (N1NWI7); Cld1p (N1P9W4); Mitochondrial distribution and morphology protein 35 (MDM35, YKL053C-A, O60200); Mitochondrial distribution and morphology protein 10 (MDM10, YAL010C, P18409); Maintenance of mitochondrial morphology protein 1 (MMM1, YLL006W, P41800); Mitochondrial distribution and morphology protein 34 (MDM34, YGL219C, P53083); Phosphatidate cytidylyltransferase, mitochondrial (TAM41, YGR046W, P53230); Protein UPS1, mitochondrial (UPS1, YLR193C, Q05776); Lysophosphatidic acid:oleoyl-CoA acyltransferase 1 (LOA1, YPR139C, Q06508); Mitochondrial distribution and morphology protein 12 (MDM12, YOL009C, Q92328)

Metabolites
Coenzyme A; Glycerol 3-phosphate; Pyrophosphate; LPA(16:0/0:0); Cytidine triphosphate; Palmityl-CoA; Dihydroxyacetone phosphate; Cytidine monophosphate; NADPH; NADP; hexadec-2-enoyl-CoA; palmitoyl-CoA; hydron; water; phosphate; PA(16:0/16:1(9Z)); CL(16:0/16:1(11Z)/18:0/20:1(13Z)); 1-MLCL(0:0/16:0/16:0/16:0); 2-MLCL(16:0/16:0/16:0/0:0); CDP-DG(16:0/16:1(11Z)); CDP-DG(18:0/20:1(13Z)); PA(16:0/16:1(11Z)); PGP(16:0/16:1(11Z)); PG(16:0/16:1(11Z)); Glycerone phosphate